KBase model GCF_001572725.1, a genome-scale metabolic model of Serratia rubidaea: subsystems with one or two reactions
The model file names no subsystems; reactions are grouped by the subsystem or pathway that their identifiers have in BiGG, VMH, KEGG or MetaCyc, so a group may be only a fragment of its pathway.

Biosynthesis of siderophore group nonribosomal peptides
- H2O + Isochorismate -> Pyruvate + 2,3-Dihydroxy-2,3-dihydrobenzoate in the cytosol. Isochorismate pyruvate-hydrolase (EC 3.3.2.1), encoded by AXX16_RS09225 or (AXX16_RS18675 and AXX16_RS18835).
- NAD + 2,3-Dihydroxy-2,3-dihydrobenzoate -> NADH + H+ + 2,3-Dihydroxybenzoate in the cytosol. 2,3-dihydro-2,3-dihydroxybenzoate:NAD+ oxidoreductase (EC 1.3.1.28), encoded by AXX16_RS09230.

Cysteine Metabolism
- H2O + ATP + GTP + Sulfate <-> Phosphate + PPi + GDP + H+ + APS in the cytosol. Sulfate adenyltransferase, encoded by AXX16_RS21355 and AXX16_RS21350.
- H2S2O3 + O-Acetyl-L-serine + trdrd -> Acetate + H+ + Sulfite + L-Cysteine + trdox in the cytosol. O3-acetyl-L-serine:thiosulfate 2-amino-2-carboxyethyltransferase (reducing, L-cysteine-forming) (EC 2.5.1.47, 2.5.1.49), encoded by AXX16_RS09105.

S-adenosyl-L-methionine cycle I
- S-Ribosylhomocysteine -> Homocysteine + 4-5-dihydroxy-2-3-pentanedione in the cytosol. S-ribosylhomocysteine lyase (EC 4.4.1.21), encoded by AXX16_RS21205.

glycerol-3-phosphate to cytochrome bo oxidase electron transfer
- Glycerol-3-phosphate + Ubiquinone-8 -> Glycerone-phosphate + Ubiquinol-8 in the cytosol. sn-glycerol 3-phosphate:ubiquinone-8 oxidoreductase (EC 1.1.5.3, 1.1.99.5), encoded by AXX16_RS03820 or (AXX16_RS01765 and AXX16_RS01770).
- Glycerol-3-phosphate + 2-Demethylmenaquinone 8 -> Glycerone-phosphate + 2-Demethylmenaquinol 8 in the cytosol. anaerobic glycerol-3-phosphate dehydrogenase (EC 1.1.5.3, 1.1.99.5), encoded by AXX16_RS03820 or (AXX16_RS01765 and AXX16_RS01770).

superpathway of (Kdo)2-lipid A biosynthesis
- D-Arabinose5-phosphate <-> D-Ribulose5-phosphate in the cytosol. D-arabinose-5-phosphate aldose-ketose-isomerase (EC 5.3.1.13), encoded by AXX16_RS05215.

(aminomethyl)phosphonate degradation
- H2O + PPi -> 2 Phosphate + H+ in the cytosol. diphosphate phosphohydrolase (EC 3.6.1.1), encoded by AXX16_RS00830.

Methionine Metabolism
- L-Serine + Homocysteine <-> H2O + Cystathionine in the cytosol. L-Serine hydro-lyase (adding homocysteine) (EC 4.2.1.22), encoded by AXX16_RS17555.

Lipid A-core biosynthesis (E. coli K-12)
- 3 H+ + kdo2-lipid a + ADP-L-glycero-D-manno-heptose <-> ADP + heptosyl-kdo2-lipidA in the cytosol. heptosyltransferase I (LPS core synthesis) (EC 2.4.-.-), encoded by AXX16_RS03175.
- ADP-L-glycero-D-manno-heptose + heptosyl-kdo2-lipidA <-> ADP + heptosyl-heptosyl-kdo2-lipidA in the cytosol. heptosyltransferase II (LPS core synthesis) (EC 2.-.-.-), encoded by AXX16_RS03155 and AXX16_RS03130 and AXX16_RS03180.

Polycyclic aromatic hydrocarbon degradation
- NADH + O2 + 2 H+ + 1-Hydroxy-2-naphthoate -> H2O + NAD + CO2 + 1,2-Naphthalenediol in the cytosol. 1-hydroxy-2-naphthoate,NADH:oxygen oxidoreductase (2-hydroxylating, decarboxylating) (EC 1.14.13.1, 1.14.13.135), encoded by AXX16_RS16920.

spermine and spermidine degradation I
- Acetyl-CoA + Spermidine -> CoA + H+ + N1-Acetylspermidine in the cytosol. Spermidine acetyltransferase (EC 2.3.1.57), encoded by AXX16_RS08765.

Purine and Pyrimidine Biosynthesis
- S-Dihydroorotate + Menaquinone 8 -> Orotate + Menaquinol 8 in the cytosol. dihydroorotic acid (menaquinone-8) (EC 1.3.3.1), encoded by AXX16_RS17065.

Fructose and mannose metabolism
- ATP + D-fructose-1-phosphate <-> ADP + H+ + D-fructose-1,6-bisphosphate in the cytosol. ATP:D-fructose-1-phosphate 6-phosphotransferase (EC 2.7.1.56), encoded by AXX16_RS10355.
- D-fructose-1-phosphate <-> Glycerone-phosphate + D-Glyceraldehyde in the cytosol. D-Fructose 1-phosphate D-glyceraldehyde-3-phosphate-lyase (EC 4.1.2.13), encoded by AXX16_RS07030.

Cyanoamino acid metabolism
- L-Glutamate + L-3-Cyanoalanine <-> H2O + gamma-Glutamyl-beta-cyanoalanine in the cytosol. (5-Glutamyl)-peptide:amino-acid 5-glutamyltransferase (EC 2.3.2.2), encoded by AXX16_RS14420 and AXX16_RS20360 and AXX16_RS16865.

Phosphonate and phosphinate metabolism
- Pyruvate + Ciliatine <-> L-Alanine + Phosphonoacetaldehyde in the cytosol. (2-Aminoethyl)phosphonate:pyruvate aminotransferase (EC 2.6.1.37), encoded by AXX16_RS15770.
- H2O + Phosphonoacetaldehyde -> Phosphate + H+ + Acetaldehyde in the cytosol. 2-Phosphonoacetaldehyde phosphonohydrolase (EC 3.11.1.1), encoded by AXX16_RS15765.

Transport, Outer Membrane Porin
- Nicotinamide ribonucleotide [extracellular space] <-> Nicotinamide ribonucleotide [cytosol]. NMN permease, encoded by AXX16_RS19230.
- K+ [extracellular space] <-> K+ [cytosol]. Potassium uptake (EC 1.A.1.-.-), encoded by AXX16_RS01045 and AXX16_RS14365.

glycerol degradation I
- Glycerol [cytosol] <-> Glycerol [extracellular space]. glycerol transport in/out via diffusion reversible, encoded by AXX16_RS03310.

Butirosin and neomycin biosynthesis
- NADH + FMN + 2 H+ -> NAD + FMNH2 in the cytosol. FMNH2:NAD+ oxidoreductase (EC 1.5.1.-, 1.5.1.29, 1.5.1.39), encoded by AXX16_RS17070.

catechol degradation to beta-ketoadipate
- Muconolactone <-> H+ + cis,cis-Muconate in the cytosol. 2,5-Dihydro-5-oxofuran-2-acetate lyase (decyclizing) (EC 5.5.1.1), encoded by AXX16_RS11000.
- Muconolactone <-> 3-oxoadipate-enol-lactone in the cytosol. 5-oxo-2,5-dihydrofuran-2-acetate delta3-delat2-isomerase (EC 5.3.3.4), encoded by AXX16_RS10995.

Teichoic acid biosynthesis
- Isopentenyldiphosphate + all-trans-Hexaprenyl diphosphate -> PPi + H+ + all-trans-Heptaprenyl diphosphate in the cytosol. trans-hexaprenyltranstransferase (EC 2.5.1.-, 2.5.1.30), encoded by AXX16_RS00775.

superpathway of phospholipid biosynthesis I (bacteria)
- Glycerol-3-phosphate + strcoa -> CoA + 1-octadecanoyl-sn-glycerol 3-phosphate in the cytosol. acyl-CoA:sn-glycerol-3-phosphate 1-O-acyltransferase (EC 2.3.1.15), encoded by AXX16_RS04680 or (AXX16_RS16420 and AXX16_RS05580).

Carbon fixation in photosynthetic organisms
- Sedoheptulose 1,7-bisphosphate <-> Glycerone-phosphate + D-Erythrose4-phosphate in the cytosol. Sedoheptulose 1,7-bisphosphate D-glyceraldehyde-3-phosphate-lyase (EC 4.1.2.-, 4.1.2.13), encoded by AXX16_RS07030 or AXX16_RS08635.
- D-fructose-6-phosphate + Glyceraldehyde3-phosphate <-> D-Xylulose5-phosphate + D-Erythrose4-phosphate in the cytosol. D-Fructose 6-phosphate:D-glyceraldehyde-3-phosphate glycolaldehyde transferase (EC 2.2.1.1), encoded by AXX16_RS06995 or (AXX16_RS09715 and AXX16_RS13835) or (AXX16_RS09710 and AXX16_RS13840).

Peptidoglycan Metabolism
- ATP + NH3 + Undecaprenyl-diphospho-N-acetylmuramoyl-(N-acetylglucosamine)-L-alanyl-D-glutamyl-L-lysyl-D-alanyl-D-alanine -> ADP + Phosphate + H+ + Undecaprenyl-diphospho-N-acetylmuramoyl-(N-acetylglucosamine)-L-alanyl-D-glutaminyl-L-lysyl-D-alanyl-D-alanine in the cytosol. Undecaprenyl-diphospho-N-acetylmuramoyl-(N-acetylglucosamine)- (EC 6.3.1.2), encoded by AXX16_RS02915.

Aminobenzoate degradation
- H2O + Benzamide -> NH3 + Benzoate in the cytosol. Acylamide aminohydrolase (EC 3.5.1.4), encoded by AXX16_RS20795.
- H2O + 4-Nitrophenyl phosphate -> Phosphate + PNP in the cytosol. 4-Nitrophenyl phosphate phosphohydrolase (EC 3.1.3.1, 3.1.3.2, 3.1.3.41), encoded by AXX16_RS16090 and AXX16_RS15935 and AXX16_RS08035.

Transport, periplasmatic
- H+ [extracellular space] + Uridine [extracellular space] <-> H+ [cytosol] + Uridine [cytosol]. Uridine permease, encoded by AXX16_RS06380.
- Phosphoenolpyruvate [cytosol] + CELB [extracellular space] <-> Pyruvate [cytosol] + cellobiose 6-phoshate [cytosol]. cellobiose transport via PEP:Pyr PTS, encoded by (AXX16_RS10670 and AXX16_RS07415 and AXX16_RS10680 and AXX16_RS07420 and AXX16_RS04065) or (AXX16_RS07430 and AXX16_RS04070 and AXX16_RS10665).

Lipoic acid metabolism
- ATP + Lipoate <-> PPi + Lipoyl-AMP in the cytosol. ATP:lipoate adenylyltransferase (EC 2.7.7.63), encoded by AXX16_RS15550.

superoxide radicals degradation
- 2 H+ + 2 O2- -> O2 + H2O2 in the cytosol. Superoxide:superoxide oxidoreductase (EC 1.15.1.1), encoded by AXX16_RS02425 or AXX16_RS15260 or AXX16_RS15195.

TCA cycle VII (acetate-producers)
- L-Malate + Ubiquinone-8 -> Oxaloacetate + Ubiquinol-8 in the cytosol. FAD-dependent malate dehydrogenase (EC 1.1.5.4, 1.1.99.16), encoded by AXX16_RS18025.

glucose and glucose-1-phosphate degradation
- H2O + Glucose-1-phosphate -> Phosphate + D-Glucose in the cytosol. D-Glucose-1-phosphate phosphohydrolase (EC 3.1.3.10), encoded by AXX16_RS10640.

Polyketide sugar unit biosynthesis
- 2-Oxoglutarate + dTDP-4-amino-4,6-dideoxy-D-glucose <-> L-Glutamate + dTDP-4-oxo-6-deoxy-D-glucose in the cytosol. dTDP-4-amino-4,6-dideoxy-D-glucose:2-oxoglutarate aminotransferase (EC 2.6.1.33), encoded by AXX16_RS01940.

Dioxin degradation
- NADH + O2 + 2 H+ + SALC -> H2O + NAD + CO2 + Catechol in the cytosol. salicylate,NADH:oxygen oxidoreductase (1-hydroxylating, decarboxylating) (EC 1.14.13.1), encoded by AXX16_RS16920.

Oxidoreduction of electron transfer metabolites
- NADH [cytosol] + 4.5 H+ [cytosol] + Ubiquinone-8 [cytosol] <-> NAD [cytosol] + 3.5 H+ [extracellular space] + Ubiquinol-8 [cytosol]. NADH dehydrogenase (ubiquinone-8 & 3.5 protons) (EC 1.6.5.3), encoded by AXX16_RS09780 and AXX16_RS09810 and AXX16_RS09820 and AXX16_RS09775 and AXX16_RS09795 and AXX16_RS09805 and AXX16_RS09815 and AXX16_RS09825 and AXX16_RS09790 and AXX16_RS09830 and AXX16_RS09785 and AXX16_RS09835 and AXX16_RS09800.

rubber biosynthesis
- Isopentenyldiphosphate + Farnesyldiphosphate -> PPi + H+ + trans,trans,cis-Geranylgeranyl diphosphate in the cytosol. Farnesyl diphosphate:Isopentenyl diphosphate farnesyl cistransferase (EC 2.5.1.-), encoded by AXX16_RS07680.

Alanine and Aspartate Metabolism
- H2O + FAD + H+ + D-Alanine <-> NH3 + Pyruvate + FADH2 in the cytosol. D-Amino acid dehydrogenase (EC 1.4.99.1), encoded by AXX16_RS13080.

glycerol degradation V
- Phosphoenolpyruvate + Glycerone <-> Pyruvate + Glycerone-phosphate in the cytosol. Phosphoenolpyruvate:glycerone phosphotransferase (EC 2.7.1.121), encoded by AXX16_RS05665 or AXX16_RS05665 or AXX16_RS05665 or AXX16_RS05660 or AXX16_RS05665 or AXX16_RS05655.

heterolactic fermentation
- NAD + 6-Phospho-D-gluconate <-> NADH + CO2 + D-Ribulose5-phosphate in the cytosol. rxn11040 (EC 1.1.1.343, 1.1.1.44), encoded by AXX16_RS17690.

ATP biosynthesis
- ADP [cytosol] + Phosphate [cytosol] + 4 H+ [extracellular space] <-> H2O [cytosol] + ATP [cytosol] + 3 H+ [cytosol]. F(1)-ATPase (EC 3.6.3.14, 7.1.2.2), encoded by AXX16_RS02720 and AXX16_RS02750 and AXX16_RS02730 and AXX16_RS02715 and AXX16_RS02710 and AXX16_RS02725.

Carbohydrates and related molecules
- H2O + Salicin-6P -> D-glucose-6-phosphate + Saligenin in the cytosol. 6-phospho-beta-glucosidase, encoded by AXX16_RS10695 and AXX16_RS00065.

adenosylcobalamin biosynthesis II (aerobic)
- S-Adenosyl-L-methionine + UroporphyrinogenIII <-> S-Adenosyl-homocysteine + H+ + Precorrin 1 in the cytosol. S-adenosyl-L-methionine:uroporphyrinogen-III C-methyltransferase (EC 2.1.1.107), encoded by AXX16_RS04020 and AXX16_RS21360.
- S-Adenosyl-L-methionine + Precorrin 1 <-> S-Adenosyl-homocysteine + Precorrin 2 in the cytosol. S-adenosyl-L-methionine:precorrin-1 C-methyltransferase (EC 2.1.1.107), encoded by AXX16_RS04020 and AXX16_RS21360.

D-Alanine metabolism
- L-Alanine <-> D-Alanine in the cytosol. alanine racemase (EC 5.1.1.1), encoded by AXX16_RS13085 and AXX16_RS04725.
- ATP + 2 D-Alanine -> ADP + Phosphate + H+ + Ala-Ala in the cytosol. D-AlanineD-Alanine ligase (ADP-forming) (EC 6.3.2.4), no gene assigned.

Butanoate metabolism
- ATP + CoA + Acetoacetate -> PPi + AMP + H+ + Acetoacetyl-CoA in the cytosol. Acetoacetate:CoA ligase (AMP-forming) (EC 6.2.1.16), encoded by AXX16_RS10050 and AXX16_RS21725 and AXX16_RS13005.

superpathway of methylglyoxal degradation
- D-Lactate + Ubiquinone-8 -> Pyruvate + Ubiquinol-8 in the cytosol. D-lactate dehydrogenase (EC 1.1.-.-, 1.1.2.4, 1.1.5.-), encoded by AXX16_RS14830 and AXX16_RS18860.

aerobic respiration I (cytochrome c)
- NADH + H+ + Ubiquinone-8 -> NAD + Ubiquinol-8 in the cytosol. dihydronicotinamide adenine dinucleotide-coenzyme Q reductase (EC 1.6.5.2, 1.6.5.3, 1.6.5.9), encoded by AXX16_RS16290.
- Succinate + Ubiquinone-8 <-> Fumarate + Ubiquinol-8 in the cytosol. fumarate reductase complex (i.e. FRD, involved in anaerobic respiration, repressed in aerobic respiration) (EC 1.3.5.1, 1.3.99.1), encoded by (AXX16_RS01055 and AXX16_RS19335) or (AXX16_RS19340 and AXX16_RS19345 and AXX16_RS01070 and AXX16_RS01065) or (AXX16_RS01055 and AXX16_RS01060 and AXX16_RS19335 and AXX16_RS19330).

ophiobolin F biosynthesis
- Isopentenyldiphosphate + Geranylgeranyl diphosphate -> PPi + H+ + pendp in the cytosol. geranylgeranyl-diphosphate:isopentenyl-diphosphate transtransferase (EC 2.5.1.81), encoded by AXX16_RS00775.

Synthesis and degradation of ketone bodies
- NAD + (R)-3-Hydroxybutanoate <-> NADH + H+ + Acetoacetate in the cytosol. (R)-3-Hydroxybutanoate:NAD+ oxidoreductase (EC 1.1.1.30), encoded by AXX16_RS18135.

enterobacterial common antigen biosynthesis
- UDP-N-acetylglucosamine + Undecaprenylphosphate <-> UMP + Undecaprenyl diphospho N-acetyl-glucosamine in the cytosol. UDP-N-acetyl-D-glucosamine:undecaprenyl-phosphate N-acetyl-D-glucosamine phosphotransferase (EC 2.7.8.33), encoded by AXX16_RS11705 and AXX16_RS01965.

Quinone Biosynthesis
- Isopentenyldiphosphate + pendp -> PPi + H+ + all-trans-Hexaprenyl diphosphate in the cytosol. PPTT (EC 2.5.1.-, 2.5.1.33), encoded by AXX16_RS00775.

Selenocompound metabolism
- H2O + ATP + Selenide <-> Phosphate + AMP + 2 H+ + Selenophosphate in the cytosol. ATP:selenide, water phosphotransferase (EC 2.7.9.3), encoded by AXX16_RS13170.

L-methionine salvage from L-homocysteine
- Homocysteine + S-Methyl-L-methionine <-> 2 L-Methionine + H+ in the cytosol. S-methylmethionine homocysteine transmethylase (EC 2.1.1.10), encoded by AXX16_RS08995.

pyruvate to cytochrome bo oxidase electron transfer
- H2O + Pyruvate + Ubiquinone-8 -> CO2 + Acetate + Ubiquinol-8 in the cytosol. pyruvic (cytochrome b1) dehydrogenase (EC 1.2.2.2, 1.2.5.1), encoded by AXX16_RS17375.

long-chain fatty acid activation
- ATP + CoA + ocdca -> PPi + AMP + H+ + strcoa in the cytosol. acyl-coenzyme A ligase (EC 6.2.1.3), encoded by AXX16_RS10050 and AXX16_RS21725 and AXX16_RS13005.
- ATP + CoA + Myristic acid -> PPi + AMP + H+ + Myristoyl-CoA in the cytosol. acyl-coenzyme A ligase (EC 6.2.1.3), encoded by AXX16_RS10050 and AXX16_RS21725 and AXX16_RS13005.

Methionine and cysteine metabolism
- Succinate + H+ + Cystathionine <-> L-Cysteine + O-Succinyl-L-homoserine in the cytosol. O-Succinyl-L-homoserine succinate-lyase (adding cysteine) (EC 2.5.1.48), encoded by AXX16_RS03360.

Valine, leucine, and isoleucine metabolism
- NAD + 3-Hydroxyisobutyrate <-> NADH + H+ + 3-Oxo-2-methylpropanoate in the cytosol. 3-Hydroxy-2-methylpropanoate:NAD+ oxidoreductase (EC 1.1.1.31), encoded by AXX16_RS01445 and AXX16_RS22505 and AXX16_RS09425.
- NAD + 2-Isopropylmalate -> NADH + CO2 + 4MOP in the cytosol. 3-isopropylmalate dehydrogenase, no gene assigned.

Carbon fixation pathways in prokaryotes
- Fumarate + FADH2 -> FAD + Succinate + H+ in the cytosol. Succinate:(acceptor) oxidoreductase (EC 1.3.99.1), encoded by AXX16_RS19345 or AXX16_RS19340 or (AXX16_RS01055 and AXX16_RS01060 and AXX16_RS19335 and AXX16_RS19330) or AXX16_RS01070 or AXX16_RS01065.

superpathway of cytosolic glycolysis (plants), pyruvate dehydrogenase and TCA cycle
- NAD + CoA + 2-Oxoglutarate <-> NADH + CO2 + Succinyl-CoA in the cytosol. 2-Oxoglutarate dehydrogenase complex (EC 1.2.1.M9, 1.2.4.2, 1.8.1.4), encoded by AXX16_RS19325 or AXX16_RS19320.

Channel-type facilitator
- H+ [extracellular space] + K+ [cytosol] <-> H+ [cytosol] + K+ [extracellular space]. potassium transport out via proton antiport (EC 2.A.37.-.-), encoded by AXX16_RS16745 or AXX16_RS01430 or AXX16_RS04445.

Styrene degradation
- H2O + Acrylamide -> NH3 + Acrylate in the cytosol. AMID5 (EC 3.5.1.4), encoded by AXX16_RS20795.

trehalose biosynthesis I
- UDP-glucose + D-glucose-6-phosphate <-> UDP + Trehalose 6-phosphate in the cytosol. UDPglucose:D-glucose-6-phosphate 1-alpha-D-glucosyltransferase (EC 2.4.1.15), encoded by AXX16_RS22525.

Inositol Metabolism
- H2O + DKDI -> H+ + DKH in the cytosol. rxn03931 (EC 3.7.1.-), encoded by AXX16_RS03755.

Nucleotide Metabolism
- AMP + Triphosphate <-> ADP + PPi in the cytosol. adenylate kinase (Inorganic triphosphate), encoded by AXX16_RS19950.

arsenic detoxification (mammals)
- Arsenite [cytosol] <-> Arsenite [extracellular space]. arsenite transporter via uniport, encoded by AXX16_RS10960.

superpathway of histidine, purine, and pyrimidine biosynthesis
- S-Dihydroorotate + Ubiquinone-8 -> Orotate + Ubiquinol-8 in the cytosol. (S)-dihydroorotate:quinone oxidoreductase (EC 1.3.3.1, 1.3.5.2), encoded by AXX16_RS17065.

Respiration
- NADP + H+ + Reducedferredoxin <-> NADPH + Oxidizedferredoxin in the cytosol. Ferredoxin:NADP+ oxidoreductase (EC 1.18.1.2), encoded by AXX16_RS03290.

sedoheptulose bisphosphate bypass
- ATP + Sedoheptulose7-phosphate <-> ADP + H+ + Sedoheptulose 1,7-bisphosphate in the cytosol. ATP:Sedoheptulose 7-phosphate 1-phosphotransferase (EC 2.7.1.11), encoded by AXX16_RS03265.

pyruvate fermentation to ethanol II
- Pyruvate + H+ <-> CO2 + Acetaldehyde in the cytosol. pyruvate carboxy-lyase (acetaldehyde-forming) (EC 4.1.1.1), encoded by AXX16_RS09280 and AXX16_RS20540.

superpathway of purine nucleotides de novo biosynthesis II
- ATP + Formate + GAR -> ADP + Phosphate + H+ + N-Formyl-GAR in the cytosol. glycinamide ribonucleotide transformylase (EC 2.1.2.-), encoded by AXX16_RS11965.

pentose phosphate pathway (oxidative branch) I
- NADP + D-glucose-6-phosphate <-> NADPH + H+ + 6-phospho-D-glucono-1-5-lactone in the cytosol. D-glucose-6-phosphate:NADP+ 1-oxidoreductase (EC 1.1.1.363, 1.1.1.49), encoded by AXX16_RS12965.

Fatty acid activation
- ATP + CoA + octadecenoate -> PPi + AMP + Octadecenoyl-CoA in the cytosol. fatty-acid--CoA ligase (octadecenoate), encoded by AXX16_RS10050 and AXX16_RS21725 and AXX16_RS13005.

Fatty acid synthesis
- 15 NADPH + Acetyl-CoA + 22 H+ + 8 Malonyl-CoA -> 7 H2O + 15 NADP + 9 CoA + 8 CO2 + octadecenoate in the cytosol. b-ketoacyl synthetase (n-C18:1), no gene assigned.

L-leucine degradation I
- NAD + CoA + 4MOP -> NADH + CO2 + Isovaleryl-CoA in the cytosol. 4-methyl-2-oxopentanoate:NAD+ oxidoreductase (CoA-mehtylpropanoylating) (EC 1.2.1.25), no gene assigned.

L-lysine biosynthesis I
- Pyruvate + L-Aspartate4-semialdehyde -> 2 H2O + H+ + Dihydrodipicolinate in the cytosol. L-Aspartate-4-semialdehyde hydro-lyase (adding pyruvate and cyclizing) (EC 4.2.1.52), no gene assigned.

Lipids
- 12 NADPH + Acetyl-CoA + 17 H+ + 6 Malonyl-CoA -> 5 H2O + 12 NADP + 7 CoA + 6 CO2 + Myristic acid in the cytosol. b-ketoacyl synthetase (n-C14:0), no gene assigned.